output_orthofinder_from_UTI89 (PaulineGHG/aucomana): chitin degradation II (Vibrio)
Organism: an organism or community that the file does not name
3 reactions and 2 genes.

1. putative lipoprotein
   chitin + H2O → 2 a chitodextrin  (cytosol)
   Genes: ECIAI1_1707

2. chitotriose β-N-acetylglucosaminidase
   N,N',N''-triacetylchitotriose + H2O → N,N'-diacetylchitobiose + N-Acetyl-D-glucosamine  (cytosol)
   Genes: ECIAI1_1144

3. N,N'-diacetylchitobiose β-N-acetylglucosaminidase
   N,N'-diacetylchitobiose + H2O → 2 N-Acetyl-D-glucosamine  (cytosol)
   Genes: ECIAI1_1144

Genes: ECIAI1_1707, ECIAI1_1144